89014.75 (emmamglass/ProbioticsAndWomensHealth): Sulfur metabolism
Organism: Blautia luti
6 reactions and 14 genes.
The model file names no subsystems; reactions are grouped by the subsystem or pathway that their identifiers have in BiGG, VMH, KEGG or MetaCyc, so a group may be only a fragment of its pathway.
The model names genes by KEGG entries, such as mtt:Ftrac_2530. These are probably homologs, not this organism's own genes.

1. 3'-Phospho-5'-Adenylyl Sulfate 3'-Phosphohydrolase, EC 3.1.3.7
   H2O + 3-phosphoadenylylsulfate → Phosphate + APS  (cytosol)
   Genes: mtt:Ftrac_2530 or rob:CK5_29820

2. Amp,Sulfite:Acceptor Oxidoreductase (Adenosine-5'-Phosphosulfate-Forming), EC 1.8.99.2
   FADH2 + APS → FAD + Sulfite + AMP + H+  (cytosol)
   Genes: eel:EUBELI_01895 or dpg:DESPIGER_2209 or eel:EUBELI_01896

3. Phosphoadenylyl-Sulfate Reductase (Thioredoxin), EC 1.8.4.8
   3-phosphoadenylylsulfate + trdrd ⇌ Adenosine 3-5-bisphosphate + H+ + Sulfite + trdox  (cytosol)
   Genes: ded:DHBDCA_p2458 or thf:MA03_06260 or thb:N186_04810 or ckn:Calkro_0023

4. alkanesulfonate, reduced-FMN:oxygen oxidoreductase, EC 1.14.14.5
   Alkanesulfonate + O2 + FMNH2 ⇌ H2O + FMN + Sulfite + RCHO  (cytosol)
   Genes: bag:Bcoa_2162 or pch:EY04_30985 or pam:PANA_1376

5. Sulfite Reductase (Ferredoxin), EC 1.8.7.1
   6 H+ + Sulfite + 6 Reducedferredoxin ⇌ 3 H2O + H2S + 6 Oxidizedferredoxin  (cytosol)
   Genes: hhl:Halha_2341

6. thiosulfate:cyanide sulfurtranserase, EC 2.8.1.1
   HCN + H2S2O3 ⇌ Thiocyanate + H+ + Sulfite  (cytosol)
   Genes: rix:RO1_20280